One subsystem of Path2Models BMID000000140321, a genome-scale metabolic model of Marinithermus hydrothermalis (strain DSM 14884 / JCM 11576 / T1): 1 reaction.
The model assigns no subsystems; reactions are grouped by the KEGG pathway of their KEGG reaction, so a group may be only a fragment of its pathway. Arrows are two-way because the pipeline did not curate directions.

1. Protocatechuate:oxygen 3,4-oxidoreductase (decyclizing), EC 1.13.11.3
   2 H(+) + 3-carboxy-cis,cis-muconate(3-) ⇌ 3,4-dihydroxybenzoate + dioxygen  (intracellular)

Subsystem: Polycyclic aromatic hydrocarbon degradation